Terpenoid backbone biosynthesis in Methylotuvimicrobium alcaliphilum
Subsystem of Methylomicrobium (SergioBordel/ModelsMethanotrophs), a genome-scale metabolic model of Methylotuvimicrobium alcaliphilum. It holds 14 reactions and 5 genes.
The model file names no subsystems; reactions are grouped by the subsystem or pathway that their identifiers have in BiGG, VMH, KEGG or MetaCyc, so a group may be only a fragment of its pathway.

1. dimethyallyl diphosphate:NADP+ oxidoreductase, EC 1.17.1.2
   NADPH + H+ + 1-Hydroxy-2-methyl-2-butenyl 4-diphosphate → H2O + NADP + DMAPP  (cytosol_0)

2. Dimethylallyl-diphosphate:isopentenyl-diphosphate, EC 2.5.1.1
   Isopentenyldiphosphate + DMAPP → PPi + H+ + Geranyldiphosphate  (cytosol_0)

3. Geranyl-diphosphate:isopentenyl-diphosphate geranyltrans-transferase, EC 2.5.1.10
   Isopentenyldiphosphate + Geranyldiphosphate → PPi + H+ + Farnesyldiphosphate  (cytosol_0)

4. trans trans Farnesyl diphosphate isopentenyl diphosphate farnesyltranstransferase, EC 2.5.1.29
   Isopentenyldiphosphate + Farnesyldiphosphate → PPi + H+ + Geranylgeranyl diphosphate  (cytosol_0)
   Genes: 6666666.308629.peg.3293 or 6666666.308629.peg.3293

5. Undecaprenyl diphosphate synthase, EC 2.5.1.31
   8 Isopentenyldiphosphate + Farnesyldiphosphate ⇌ 8 PPi + 8 H+ + Bactoprenyl diphosphate  (cytosol_0)
   Genes: 6666666.308629.peg.3132

6. 2E 6E farnesyl diphosphate isopentenyl diphosphate farnesyltranstransferase adding 3 isopentenyl units, EC 2.5.1.83
   3 Isopentenyldiphosphate + Farnesyldiphosphate → 3 PPi + 3 H+ + all-trans-Hexaprenyl diphosphate  (cytosol_0)

7. 1-Deoxy-D-xylulose-5-phosphate isomeroreductase, EC 1.1.1.267
   NADP + 2-C-methyl-D-erythritol4-phosphate ⇌ NADPH + H+ + 1-deoxy-D-xylulose5-phosphate  (cytosol_0)
   Genes: 6666666.308629.peg.3130

8. 1-hydroxy-2-methyl-2-(E)-butenyl 4-diphosphate reductase (dmpp), EC 1.17.1.2
   NADH + H+ + 1-Hydroxy-2-methyl-2-butenyl 4-diphosphate → H2O + NAD + DMAPP  (cytosol_0)

9. ATP:(R)-mevalonate 5-phosphotransferase, EC 2.7.1.36
   ATP + Mevalonic acid ⇌ ADP + H+ + 5-phosphomevalonate  (cytosol_0)
   Genes: 6666666.308629.peg.643

10. CTP: 2-C-Methyl-D-erythritol 4-phosphate cytidylyltransferase, EC 2.7.7.60
   CTP + 2-C-methyl-D-erythritol4-phosphate ⇌ PPi + 4--cytidine5-diphospho-2-C-methyl-D-erythritol  (cytosol_0)

11. ATP 4 Cytidine 5 diphospho 2 C methyl D erythritol 2 phosphotransferase, EC 2.7.1.148
   ATP + 4--cytidine5-diphospho-2-C-methyl-D-erythritol ⇌ ADP + H+ + 2-phospho-4--cytidine5-diphospho-2-C-methyl-D-erythritol  (cytosol_0)

12. 2 Phospho 4 cytidine 5 diphospho 2 C methyl D erythritol CMP lyase cyclizing, EC 4.6.1.12
   2-phospho-4--cytidine5-diphospho-2-C-methyl-D-erythritol ⇌ CMP + 2-C-methyl-D-erythritol2-4-cyclodiphosphate  (cytosol_0)

13. isopentenyl-diphosphate:NAD(P)+ oxidoreductase, EC 1.17.1.2
   NADPH + H+ + 1-Hydroxy-2-methyl-2-butenyl 4-diphosphate → H2O + NADP + Isopentenyldiphosphate  (cytosol_0)

14. isopentenyl diphosphate NAD plus oxidoreductase, EC 1.17.1.2
   NADH + H+ + 1-Hydroxy-2-methyl-2-butenyl 4-diphosphate → H2O + NAD + Isopentenyldiphosphate  (cytosol_0)
   Genes: 6666666.308629.peg.434

Genes: 6666666.308629.peg.3293, 6666666.308629.peg.3130, 6666666.308629.peg.643, 6666666.308629.peg.3132, 6666666.308629.peg.434